Ubiquinone and other terpenoid-quinone biosynthesis in Ligilactobacillus murinus DSM 20452 = NBRC 14221
Subsystem of Lactobacillus murinus DSM 20452 = NBRC 14221 (Tjmoutinho/Lactobacillus), a genome-scale metabolic model of Ligilactobacillus murinus DSM 20452 = NBRC 14221. It holds 7 reactions and 3 genes.
The model file names no subsystems; reactions are grouped by the subsystem or pathway that their identifiers have in BiGG, VMH, KEGG or MetaCyc, so a group may be only a fragment of its pathway.

reaction | equation | compartment | EC | gene rule | PMID
L-Tyrosine:2-oxoglutarate aminotransferase | 2-Oxoglutarate + L-Tyrosine <=> L-Glutamate + p-hydroxyphenylpyruvate | cytosol | 2.6.1.1, 2.6.1.5, 2.6.1.57 | (1423772_._3_._peg_._1807 or 1423772_._3_._peg_._1846) or 1423772_._3_._peg_._1947 | -
rxn03397_c | S-Adenosyl-L-methionine + 2-Octaprenyl-6-methoxy-1,4-benzoquinone => S-Adenosyl-homocysteine + H+ + 2-Octaprenyl-3-methyl-6-methoxy-1,4-benzoquinone | cytosol | 2.1.1.201 | - | -
2-Octaprenyl-3-methyl-6-methoxy-1,4-benzoquinone ,NADPH2:oxygen oxidoreductase | NADPH + O2 + H+ + 2-Octaprenyl-3-methyl-6-methoxy-1,4-benzoquinone => H2O + NADP + 2-Octaprenyl-3-methyl-5-hydroxy-6-methoxy-1,4-benzoquinone | cytosol | 1.14.13.- | - | -
3-demethylubiquinone-9 3-o-methyltransferase | S-Adenosyl-L-methionine + 2-Octaprenyl-3-methyl-5-hydroxy-6-methoxy-1,4-benzoquinone => S-Adenosyl-homocysteine + H+ + Ubiquinone-8 | cytosol | 2.1.1.64 | - | -
S-adenosyl-L-methionine:3-(all-trans-octaprenyl)benzene-1,2-diol 2-O-methyltransferase | S-Adenosyl-L-methionine + 2-Octaprenyl-6-hydroxyphenol => S-Adenosyl-homocysteine + H+ + 2-Octaprenyl-6-methoxyphenol | cytosol | 2.1.1.222 | - | -
all-trans-octaprenyl-diphosphate:4-hydroxybenzoate 3-octaprenyltransferase | 4-Hydroxybenzoate + Farnesylfarnesylgeraniol => PPi + H+ + 3-Octaprenyl-4-hydroxybenzoate | cytosol | 2.5.1.-, 2.5.1.39 | - | -
3-octaprenyl-4-hydroxybenzoate carboxy-lyase | H+ + 3-Octaprenyl-4-hydroxybenzoate => CO2 + 2-Octaprenylphenol | cytosol | 4.1.1.- | - | -